Generated by homology with MetaCyc database (JunGeng/Microbiota-D3): formate assimilation into 5,10-methylenetetrahydrofolate
Organism: Streptococcus anginosus C238
3 reactions and 2 genes.

1. formate--tetrahydrofolate ligase;formate:tetrahydrofolate ligase;formyltetrahydrofolate synthetase;formate:tetrahydropteroylpolyglutamate ligase;formate-tetrahydrofolate ligase (FORMATETHFLIG-RXN), EC 6.3.4.3
   ATP + formate + H4PteGlun <-> ADP + FORMYL-THF-GLU-N + phosphate  (system)
   Genes: WP_003033546.1

2. methenyl tetrahydrofolate cyclohydrolase;methenyltetrahydrofolate cyclohydrolase;5,10-methenyltetrahydrofolate 5-hydrolase (decyclizing);5,10-methenyl-tetrahydropteroyl-[gamma-Glu] 5-hydrolase (decyclizing) (METHENYLTHFCYCLOHYDRO-RXN), EC 3.5.4.9
   5-10-METHENYL-THF-GLU-N + H2O <-> FORMYL-THF-GLU-N + H+  (system)
   Genes: WP_003036179.1

3. NADP-dependent methylene tetrahydrofolate dehydrogenase;NADP+-dependent methylenetetrahydrofolate dehydrogenase;NADP-dependent methylenetetrahydrofolate dehydrogenase;5,10-methylenetetrahydrofolate:NADP+ oxidoreductase (METHYLENETHFDEHYDROG-NADP-RXN), EC 1.5.1.5
   (-)CH2H4folate + NADP+ <-> 5-10-METHENYL-THF-GLU-N + NADPH  (system)
   Genes: WP_003036179.1

Genes: WP_003033546.1, WP_003036179.1